Porphyrin and chlorophyll metabolism in Saccharolobus solfataricus P2
Subsystem of No description (dengxiao01/model_contorl), a genome-scale metabolic model of Saccharolobus solfataricus P2. It holds 4 reactions and 4 genes.
The model file names no subsystems; reactions are grouped by the subsystem or pathway that their identifiers have in BiGG, VMH, KEGG or MetaCyc, so a group may be only a fragment of its pathway.

reaction | equation | compartment | EC | gene rule | PMID
mnxr109851 | 2 H(+) + Co-sirohydrochlorin <=> sirohydrochlorin + Co(2+) | generic compartment 1 | 4.99.1.3 | cbiX;SSO0410 | -
mnxr109854 | 2 H(+) + 2 ADP + 2 L-glutamate + cob(II)yrinate a,c diamide + 2 phosphate <=> 2 L-glutamine + 2 ATP + cob(II)yrinate + 2 H2O | generic compartment 1 | 6.3.5.11 | cbiA;SSO0404 | -
mnxr150072 | (S)-S-adenosyl-L-methionine + Co-precorrin-6B <=> S-adenosyl-L-homocysteine + CO2 + Co-precorrin-7 | generic compartment 1 | 2.1.1.196 | cbiT;SSO2303 | -
mnxr153236 | (S)-S-adenosyl-L-methionine + Co-precorrin-5B <=> S-adenosyl-L-homocysteine + Co-precorrin-6A | generic compartment 1 | 2.1.1.195 | cbiD;SSO2305 | -